B_producta (DriesClose/Validation-PaRMMoSaHN): 5-aminoimidazole ribonucleotide biosynthesis I
Organism: an organism or community that the file does not name
5 reactions and 6 genes.

1. 5-phosphoribosylamine:diphosphate phospho-alpha-D-ribosyltransferase (glutamate-amidating), EC 2.4.2.14
   H2O + L-Glutamine + PRPP -> PPi + H+ + L-Glutamate + 5-Phosphoribosylamine  (cytosol)
   Genes: OCPOBL_18950
   KEGG R01072; MetaNetX MNXR100287

2. 5-Phospho-D-ribosylamine:glycine ligase (ADP-forming), EC 6.3.4.13, 6.3.1.3
   ATP + Glycine + 5-Phosphoribosylamine -> Phosphate + H+ + ADP + GAR  (cytosol)
   Genes: OCPOBL_12060
   KEGG R04144; MetaNetX MNXR103139

3. 10-Formyltetrahydrofolate:5'-phosphoribosylglycinamide formyltransferase, EC 2.1.2.2
   10-Formyltetrahydrofolate + GAR <-> H+ + Tetrahydrofolate + N-Formyl-GAR  (cytosol)
   Genes: OCPOBL_12065
   KEGG R04325; MetaNetX MNXR99623

4. 5'-Phosphoribosylformylglycinamide:L-glutamine amido-ligase (ADP-forming), EC 6.3.5.3
   H2O + ATP + L-Glutamine + N-Formyl-GAR -> Phosphate + H+ + ADP + L-Glutamate + 5'-Phosphoribosylformylglycinamidine  (cytosol)
   Genes: OCPOBL_28050
   MetaNetX MNXR108904

5. 2-(Formamido)-N1-(5-phosphoribosyl)acetamidine cyclo-ligase (ADP-forming), EC 6.3.3.1
   ATP + 5'-Phosphoribosylformylglycinamidine -> Phosphate + H+ + ADP + AIR  (cytosol)
   Genes: OCPOBL_12070 or OCPOBL_14055
   MetaNetX MNXR108734

Genes: OCPOBL_18950, OCPOBL_12060, OCPOBL_12070, OCPOBL_14055, OCPOBL_12065, OCPOBL_28050